762967.3 (emmamglass/ProbioticsAndWomensHealth): Glycolysis / Gluconeogenesis
Organism: Sutterella parvirubra YIT 11816
18 reactions and 22 genes.
The model file names no subsystems; reactions are grouped by the subsystem or pathway that their identifiers have in BiGG, VMH, KEGG or MetaCyc, so a group may be only a fragment of its pathway.
The model names genes by KEGG entries, such as sutt:SUTMEG_20470. These are probably homologs, not this organism's own genes.

reaction | equation | compartment | EC | gene rule | PMID
1,6-Diphosphofructose aldolase | 1,6-di-O-phosphonato-beta-D-fructofuranose <-> Glycerone-phosphate + Glyceraldehyde3-phosphate | cytosol | 4.1.2.13 | sutt:SUTMEG_20470 | -
Triosephosphate Isomerase | Glyceraldehyde3-phosphate <-> Glycerone-phosphate | cytosol | 5.3.1.1 | sutt:SUTMEG_18760 | -
3-phosphoglyceraldehyde dehydrogenase | NAD + Phosphate + Glyceraldehyde3-phosphate <-> NADH + H+ + 1,3-Bisphospho-D-glycerate | cytosol | 1.2.1.12, 1.2.1.59 | sutt:SUTMEG_04430 | -
3-PGK | ATP + 3-Phosphoglycerate <-> ADP + 1,3-Bisphospho-D-glycerate | cytosol | 2.7.2.3 | sutt:SUTMEG_04440 or dsd:GD606_04755 | -
2-Phospho-D-glycerate 2,3-phosphomutase | 3-Phosphoglycerate <-> 2-Phospho-D-glycerate | cytosol | 5.4.2.1, 5.4.2.11, 5.4.2.12 | sutt:SUTMEG_16210 | -
14-3-2-protein | 2-Phospho-D-glycerate <-> H2O + Phosphoenolpyruvate | cytosol | 4.2.1.11 | sutt:SUTMEG_06270 or pfla:Pflav_081640 | -
Gtp:Oxaloacetate Carboxy-Lyase (Adding Gtp;Phosphoenolpyruvate-Forming) | Oxaloacetate + GTP <-> CO2 + GDP + Phosphoenolpyruvate | cytosol | 4.1.1.32 | tbz:BK011_03200 | -
Phosphoglucomutase | Glucose-1-phosphate <-> D-glucose-6-phosphate | cytosol | 5.4.2.2, 5.4.2.5 | sutk:FG381_07145 or salx:SALLE_v1c03860 | -
Glucose-6-Phosphate Isomerase | D-glucose-6-phosphate <-> beta-D-Glucose 6-phosphate | cytosol | 5.1.3.15, 5.3.1.9 | sutt:SUTMEG_00470 | -
Glucose-6-Phosphate Isomerase | beta-D-Glucose 6-phosphate <-> D-fructose-6-phosphate | cytosol | 5.3.1.9 | sutt:SUTMEG_00470 | -
Aldehyde Dehydrogenase, Putative (Aldh) | H2O + NAD + Acetaldehyde <-> NADH + Acetate + 2 H+ | cytosol | 1.2.1.3, 1.2.1.5 | sutk:FG381_04580 or sutt:SUTMEG_12740 | -
Acetate--Coa Ligase (Adp-Forming) | Acetate + ATP + CoA <-> ADP + Phosphate + Acetyl-CoA | cytosol | 6.2.1.13 | tsl:A3L11_00820 or pfm:Pyrfu_1410 | -
pyruvate synthase | CoA + Pyruvate + 2 Oxidizedferredoxin <-> CO2 + Acetyl-CoA + H+ + 2 Reducedferredoxin | cytosol | 1.2.7.-, 1.2.7.1 | sutt:SUTMEG_02560 or sutt:SUTMEG_02550 or sutt:SUTMEG_02540 | -
Acetyl-Coa Synthetase | ATP + CoA + Acetate -> PPi + AMP + Acetyl-CoA + H+ | cytosol | 6.2.1.1 | are:AL755_16135 | -
Itp:Oxaloacetate Carboxy-Lyase (Adding Itp; Phosphoenolpyruvate-Forming) | Oxaloacetate + ITP -> IDP + CO2 + Phosphoenolpyruvate | cytosol | 4.1.1.32 | tbz:BK011_03200 | -
pyruvate dehydrogenase E1 component alpha subunit | Pyruvate + TPP + H+ -> CO2 + 2-Hydroxyethyl-ThPP | cytosol | 1.2.4.1, 2.2.1.6, 4.1.1.1 | rub:GBA63_11955 | -
D-fructose 1,6-diphosphatase | H2O + 1,6-di-O-phosphonato-beta-D-fructofuranose <-> Phosphate + 6-O-phosphonato-beta-D-fructofuranose | cytosol | 3.1.3.11 | sutt:SUTMEG_20680 | -
RXN-6182 | 6-O-phosphonato-alpha-D-glucopyranose <-> 6-O-phosphonato-beta-D-fructofuranose | cytosol | 5.3.1.9 | sutt:SUTMEG_00470 | -